AGORA2 Escherichia coli 2726950: Aminosugar metabolism
Organism: Escherichia coli 2726950
17 reactions and 32 genes.

1. N-Acetylneuraminate lyase, EC 4.1.3.3
   N-acetylneuraminate → N-acetyl-D-mannosamine + Pyruvate  (cytosol)
   Genes: (EC2726950_RS19385 or WP_000224714.1) or (EC2726950_RS19385 or WP_000224714.1)

2. N-Acetyl-D-Mannosamine Kinase, EC 2.7.1.60
   N-acetyl-D-mannosamine + ATP → N-acetyl-D-mannosamine 6-phosphate(2-) + ADP + H+  (cytosol)
   Genes: WP_000209011.1 or EC2726950_RS19370

3. N-acetylmannosamine 6-phosphate epimerase, EC 5.1.3.9
   N-acetyl-D-mannosamine 6-phosphate(2-) ⇌ N-acetyl-D-glucosamine 6-phosphate(2-)  (cytosol)
   Genes: WP_001737539.1 or EC2726950_RS19375

4. Phosphoacetylglucosamine Mutase, EC 5.4.2.3
   N-acetyl-D-glucosamine 6-phosphate(2-) ⇌ N-Acetyl-D-glucosamine 1-phosphate  (cytosol)
   Genes: WP_000816471.1 or EC2726950_RS25670 or WP_000090611.1

5. UDP-N-Acetylglucosamine Diphosphorylase, EC 2.7.7.23
   N-Acetyl-D-glucosamine 1-phosphate + H+ + UTP → Diphosphate + UDP-N-acetyl-alpha-D-glucosamine(2-)  (cytosol)
   Genes: 1116123.3.4327_5_4.peg

6. UDP-N-acetylglucosamine 2-epimerase, EC 5.1.3.14
   UDP-N-acetyl-alpha-D-glucosamine(2-) ⇌ UDP-N-acetyl-D-mannosamine  (cytosol)
   Genes: WP_001340422.1 or EC2726950_RS22310

7. UDP-N-acetyl-D-mannosamine oxidoreductase, EC 1.1.1.336
   H2O + 2 NAD+ + UDP-N-acetyl-D-mannosamine → 3 H+ + 2 NADH + UDP-N-acetyl-D-mannosaminouronate  (cytosol)
   Genes: WP_000006621.1 or EC2726950_RS22315

8. UDP-N-acetyl-D-glucosamine 2-epimerase (Hydrolysis), EC 3.2.1.183, 5.1.3.14, 5.1.3.7
   H2O + UDP-N-acetyl-alpha-D-glucosamine(2-) ⇌ N-acetyl-D-mannosamine + H+ + UDP  (cytosol)
   Genes: WP_001340422.1 or EC2726950_RS22310

9. UDP-N-Acetylglucosamine 4-Epimerase, EC 5.1.3.7
   UDP-N-acetyl-alpha-D-glucosamine(2-) ⇌ UDP-N-acetyl-D-galactosamine(2-)  (cytosol)
   Genes: EC2726950_RS05445 or (WP_001265438.1 or EC2726950_RS05445 or EC2726950_RS12980 or EC2726950_RS12915 or EC2726950_RS12990)

10. UDP-N-acetylglucosamine acyltransferase, EC 2.3.1.129
   (R)-3-Hydroxytetradecanoyl-[acyl-carrier protein] + UDP-N-acetyl-alpha-D-glucosamine(2-) ⇌ acyl carrier protein + UDP-3-O-(3-hydroxytetradecanoyl)-N-acetylglucosamine  (cytosol)
   Genes: WP_000565966.1 or EC2726950_RS02375

11. UDP-N-acetylglucosamine 1-carboxyvinyltransferase (EC 2.5.1.7)
   Phosphoenolpyruvate + UDP-N-acetyl-alpha-D-glucosamine(2-) ⇌ phosphate + UDP-N-acetyl-3-O-(1-carboxyvinyl)-D-glucosamine  (cytosol)
   Genes: WP_000357259.1 or EC2726950_RS19200

12. N-Acetylglucosamine-6-Phosphate Deacetylase, EC 3.5.1.25
   N-acetyl-D-glucosamine 6-phosphate(2-) + H2O → Acetate + D-Glucosamine 6-phosphate  (cytosol)
   Genes: EC2726950_RS04990 or WP_000271153.1 or WP_001326623.1

13. Glucosamine-6-Phosphate Deaminase, EC 3.5.99.6
   D-Glucosamine 6-phosphate + H2O → D-Fructose 6-phosphate + Ammonium  (cytosol)
   Genes: WP_001237072.1 or EC2726950_RS04995

14. Glutamine-Fructose-6-Phosphate Transaminase, EC 2.6.1.16
   D-Fructose 6-phosphate + L-glutamine → D-Glucosamine 6-phosphate + L-glutamate  (cytosol)
   Genes: 1116123.3.4326.peg

15. Hexosaminidase, EC 3.2.1.52
   N,N-diacetylchitobiose + H2O ⇌ 2 N-acetyl-D-glucosamine  (cytosol)
   Genes: WP_000529320.1

16. UDPglucosamine 4-epimerase
   UDP-glucosamine ⇌ UDP-galactosamine  (cytosol)
   Genes: WP_001265438.1 or EC2726950_RS12980 or EC2726950_RS05445 or EC2726950_RS12915 or EC2726950_RS12990

17. Hexokinase (D-Glucosamine:ATP), EC 2.7.1.1, 2.7.1.8
   ATP + D-Glucosamine → ADP + D-Glucosamine 6-phosphate + H+  (cytosol)
   Genes: EC2726950_RS13615 or WP_001208118.1